Path2Models BMID000000141652: Peptidoglycan biosynthesis
Organism: Nitrobacter hamburgensis (strain X14 / DSM 10229)
14 reactions and 20 genes.
The model assigns no subsystems; reactions are grouped by the KEGG pathway of their KEGG reaction, so a group may be only a fragment of its pathway. Arrows are two-way because the pipeline did not curate directions.

1. UDP-N-acetylmuramoyl-L-alanyl-D-glutamyl-meso-2,6-diaminoheptanedioate:D-alanyl-D-alanine ligase(ADP-forming) (MNXR5251_i), EC 6.3.2.10, 6.3.2.15
   H(+) + UDP-N-acetylmuramoyl-L-alanyl-D-glutamyl-6-carboxy-L-lysyl-D-alanyl-D-alanine + ADP + phosphate <-> UDP-N-acetylmuramoyl-L-alanyl-D-gamma-glutamyl-meso-2,6-diaminoheptanedioate(4-) + ATP + D-alanyl-D-alanine  (intracellular)
   Genes: Nham_1275 or MetaCyc_GHP7_1296_MONOMER
   KEGG R04617

2. D-alanine:D-alanine ligase (ADP-forming) (MNXR614_i), EC 6.3.2.4
   H(+) + D-alanyl-D-alanine + ADP + phosphate <-> 2 D-alanine zwitterion + ATP  (intracellular)
   Genes: Nham_1283 or MetaCyc_GHP7_1304_MONOMER
   KEGG R01150

3. UDP-N-acetylmuramoyl-L-alanyl-D-glutamyl-L-lysine:alanyl-D-alanine ligase (ADP-forming) (MNXR56012_i), EC 6.3.2.10
   H(+) + ADP + UDP-N-acetyl-alpha-D-muramoyl-L-alanyl-gamma-D-glutamyl-L-lysyl-D-alanyl-D-alanine + phosphate <-> ATP + D-alanyl-D-alanine + UDP-N-acetylmuramoyl-L-alanyl-D-gamma-glutamyl-L-lysine(3-)  (intracellular)
   Genes: Nham_1275
   KEGG R04573

4. UDP-N-acetylmuramoyl-L-alanyl-D-glutamate:(L)-meso-2,6-diaminoheptanedioate gamma-ligase (ADP-forming) (MNXR5186_i), EC 6.3.2.13
   H(+) + UDP-N-acetylmuramoyl-L-alanyl-D-gamma-glutamyl-meso-2,6-diaminoheptanedioate(4-) + ADP + phosphate <-> ATP + meso-2,6-diaminopimelic acid dizwitterion + UDP-N-acetylmuramoyl-L-alanyl-D-glutamate(4-)  (intracellular)
   Genes: Nham_1274 or MetaCyc_GHP7_1295_MONOMER
   KEGG R02788

5. UDP-N-acetylmuramoyl-L-alanine:D-glutamate ligase(ADP-forming) (MNXR5205_i), EC 6.3.2.9
   H(+) + ADP + phosphate + UDP-N-acetylmuramoyl-L-alanyl-D-glutamate(4-) <-> UDP-N-acetylmuramoyl-L-alaninate(3-) + ATP + D-glutamate  (intracellular)
   Genes: Nham_1277 or MetaCyc_GHP7_1298_MONOMER
   KEGG R02783

6. UDP-N-acetylmuramate:L-alanine ligase (ADP-forming) (MNXR55986_i), EC 6.3.2.8
   H(+) + UDP-N-acetylmuramoyl-L-alaninate(3-) + ADP + phosphate <-> ATP + L-alanine zwitterion + UDP-N-acetyl-alpha-D-muramate  (intracellular)
   Genes: Nham_1280 or MetaCyc_GHP7_1301_MONOMER
   KEGG R03193

7. UDP-N-acetylmuramate:NADP+ oxidoreductase (MNXR56251_i), EC 1.1.1.158
   H(+) + NADH(2-) + UDP-N-acetyl-3-O-(1-carboxylatovinyl)-alpha-D-glucosamine <-> UDP-N-acetyl-alpha-D-muramate + NAD(+)  (intracellular)
   Genes: Nham_1282
   KEGG R03191

8. UDP-N-acetylmuramate:NADP+ oxidoreductase (MNXR55988_i), EC 1.1.1.158
   H(+) + UDP-N-acetyl-3-O-(1-carboxylatovinyl)-alpha-D-glucosamine + NADPH <-> NADP(+) + UDP-N-acetyl-alpha-D-muramate  (intracellular)
   Genes: Nham_1282 or MetaCyc_GHP7_1303_MONOMER
   KEGG R03192

9. undecaprenyl-diphosphate phosphohydrolase (MNXR56541_i), EC 3.6.1.27
   H2O + Undecaprenyl diphosphate <-> H(+) + ditrans,octacis-undecaprenyl phosphate + phosphate  (intracellular)
   Genes: Nham_0184 or MetaCyc_GHP7_187_MONOMER
   KEGG R05627

10. UDPMurAc(oyl-L-Ala-D-gamma-Glu-L-Lys-D-Ala-D-Ala):undecaprenyl-phosphate phospho-N-acetylmuramoyl-pentapeptide-transferase (MNXR59903_i), EC 2.7.8.13
   undecaprenyldiphosphonato-N-acetylmuramoyl-L-alanyl-D-gamma-glutamyl-L-lysyl-D-alanyl-D-alanine + UMP(2-) <-> UDP-N-acetyl-alpha-D-muramoyl-L-alanyl-gamma-D-glutamyl-L-lysyl-D-alanyl-D-alanine + ditrans,octacis-undecaprenyl phosphate  (intracellular)
   Genes: Nham_1276
   KEGG R05629

11. UDP-N-acetylmuramoyl-L-alanyl-gamma-D-glutamyl-meso-2,6-diaminopimeloyl-D-alanyl-D-alanine:undecaprenyl-phosphate phospho-N-acetylmuramoyl-pentapeptide-transferase (MNXR36199_i), EC 2.7.8.13
   UDP-N-acetylmuramoyl-L-alanyl-D-glutamyl-6-carboxy-L-lysyl-D-alanyl-D-alanine + ditrans,octacis-undecaprenyl phosphate <-> N-acetylmuramoyl-L-alanyl-D-glutamyl-meso-2,6-diaminopimelyl-D-alanyl-D-alanine-diphosphoundecaprenol + UMP(2-)  (intracellular)
   Genes: Nham_1276 or MetaCyc_GHP7_1297_MONOMER
   KEGG R05630

12. UDP-N-acetyl-D-glucosamine:undecaprenyl-diphospho-N-acetylmuramoyl-L-alanyl-gamma-D-glutamyl-meso-2,6-diaminopimeloyl-D-alanyl-D-alanine 4-beta-N-acetylglucosaminlytransferase (MNXR55985_i), EC 2.4.1.227
   H(+) + N-acetylmuramoyl-L-alanyl-D-glutamyl-meso-2,6-diaminopimelyl-D-alanyl-D-alanine-diphosphoundecaprenyl-N-acetylglucosamine + UDP <-> N-acetylmuramoyl-L-alanyl-D-glutamyl-meso-2,6-diaminopimelyl-D-alanyl-D-alanine-diphosphoundecaprenol + UDP-N-acetyl-alpha-D-glucosamine(2-)  (intracellular)
   Genes: Nham_1279 or MetaCyc_GHP7_1300_MONOMER
   KEGG R05032, R06174

13. Phosphoenolpyruvate:UDP-N-acetyl-D-glucosamine 1-carboxyvinyl-transferase (MNXR55980_i), EC 2.5.1.7
   UDP-N-acetyl-alpha-D-glucosamine(2-) + phosphoenolpyruvate <-> UDP-N-acetyl-3-O-(1-carboxylatovinyl)-alpha-D-glucosamine + phosphate  (intracellular)
   Genes: Nham_0285 or MetaCyc_GHP7_290_MONOMER
   KEGG R00660

14. UDP-N-acetyl-D-glucosamine:N-acetyl-alpha-D-muramyl(oyl-L-Ala-gamma-D-Glu-L-Lys-D-Ala-D-Ala)-diphosphoundecaprenol 4-beta-N-acetylglucosaminlytransferase (MNXR55984_i), EC 2.4.1.227
   H(+) + undecaprenyldiphosphonato-N-acetyl-(N-acetylglucosaminyl)muramoyl-L-alanyl-gamma-D-glutamyl-L-lysyl-D-alanyl-D-alanine + UDP <-> undecaprenyldiphosphonato-N-acetylmuramoyl-L-alanyl-D-gamma-glutamyl-L-lysyl-D-alanyl-D-alanine + UDP-N-acetyl-alpha-D-glucosamine(2-)  (intracellular)
   Genes: Nham_1279 or MetaCyc_GHP7_1300_MONOMER
   KEGG R05662, R06173

Genes: Nham_1275, MetaCyc_GHP7_1296_MONOMER, Nham_1274, MetaCyc_GHP7_1295_MONOMER, Nham_1280, MetaCyc_GHP7_1301_MONOMER, Nham_1277, MetaCyc_GHP7_1298_MONOMER, Nham_1283, MetaCyc_GHP7_1304_MONOMER, Nham_0285, MetaCyc_GHP7_290_MONOMER, Nham_1282, MetaCyc_GHP7_1303_MONOMER, Nham_0184, MetaCyc_GHP7_187_MONOMER, Nham_1279, MetaCyc_GHP7_1300_MONOMER, Nham_1276, MetaCyc_GHP7_1297_MONOMER